Isoquinoline alkaloid biosynthesis in Escherichia coli (strain B / BL21-DE3)
Subsystem of Path2Models BMID000000142235, a genome-scale metabolic model of Escherichia coli (strain B / BL21-DE3). It holds 2 reactions and 3 genes.
The model assigns no subsystems; reactions are grouped by the KEGG pathway of their KEGG reaction, so a group may be only a fragment of its pathway. Arrows are two-way because the pipeline did not curate directions.

1. L-tyrosine:2-oxoglutarate aminotransferase (MNXR32524_i), EC 2.6.1.1, 2.6.1.5, 2.6.1.57, 2.6.1.9
   2-oxoglutarate + L-tyrosine zwitterion ⇌ 3-(4-hydroxyphenyl)pyruvate + L-glutamate  (intracellular)
   Genes: B21_01909 or B21_03886 or MetaCyc_GIYE_3974_MONOMER

2. L-Tyrosine:oxygen oxidoreductase (deaminating) (MNXR14134_i), EC 1.4.3.2
   H(+) + H2O + dioxygen + L-tyrosine zwitterion ⇌ H(+) + NH4(+) + 3-(4-hydroxyphenyl)pyruvate + hydrogen peroxide  (intracellular)
   Genes: B21_01909 or B21_03886

Genes: B21_01909, B21_03886, MetaCyc_GIYE_3974_MONOMER